iAbaylyiv4 (desmondlun/MOST): Calvin-Benson-Bassham cycle
Organism: Acinetobacter baylyi ADP1
5 reactions and 4 genes.
The model file names no subsystems; reactions are grouped by the subsystem or pathway that their identifiers have in BiGG, VMH, KEGG or MetaCyc, so a group may be only a fragment of its pathway.

1. fructose-bisphosphatase
   fructose-1,6-bisphosphate + h2o -> phosphate + fructose-6-phosphate  (cytosol)
   Genes: ACIAD_RS11935 [ACIAD2625]

2. transketolase (erythrose-4p)
   erythrose-4-phosphate + xylulose-5-phosphate <-> glyceraldehyde-3-phosphate + fructose-6-phosphate  (cytosol)
   Genes: tkt [ACIAD2035]

3. transketolase (ribose-5p)
   xylulose-5-phosphate + ribose-5-phosphate <-> sedoheptulose-7-phosphate + glyceraldehyde-3-phosphate  (cytosol)
   Genes: tkt [ACIAD2035]

4. ribose 5-phosphate epimerase
   ribose-5-phosphate <-> ribulose-5-phosphate  (cytosol)
   Genes: rpiA [ACIAD1358]

5. ribulose phosphate 3-epimerase
   ribulose-5-phosphate <-> xylulose-5-phosphate  (cytosol)
   Genes: rpe [ACIAD0685]

Genes: tkt, ACIAD_RS11935, rpiA, rpe